Valine, leucine and isoleucine degradation in Prevotella aurantiaca JCM 15754
Subsystem of EMBL GEMs Prevotella aurantiaca JCM 15754, a genome-scale metabolic model of Prevotella aurantiaca JCM 15754. It holds 4 reactions.
The model file names no subsystems; reactions are grouped by the subsystem or pathway that their identifiers have in BiGG, VMH, KEGG or MetaCyc, so a group may be only a fragment of its pathway.

- H2O + Trans-2-Methylbut-2-enoyl-CoA <-> (S)-3-Hydroxy-2-methylbutyryl-CoA in the cytosol. 2 Methylprop 2 enoyl CoA  2 Methylbut 2 enoyl CoA (EC 4.2.1.17), no gene assigned.
- NAD+ + (S)-3-Hydroxy-2-methylbutyryl-CoA <-> H+ + NADH + 2-Methyl-3-acetoacetyl-CoA in the cytosol. 3 hydroxyacyl CoA dehydrogenase  2 Methylacetoacetyl CoA (EC 1.1.1.35), no gene assigned.
- CoA + 2-Methyl-3-acetoacetyl-CoA -> Acetyl-CoA + Propanoyl-CoA in the cytosol. 2-Methylacetyl-CoA thiolase (EC 2.3.1.9), no gene assigned.
- 4-Methyl-2-oxopentanoate + CoA + NAD+ -> CO2 + NADH + Isovaleryl-CoA in the cytosol. 2-oxoisovalerate dehydrogenase (acylating; 4-methyl-2-oxopentaoate) (EC 1.2.1.25), no gene assigned.